One subsystem of AGORA2 Escherichia coli MS 182 1, a genome-scale metabolic model of Escherichia coli MS 182 1, version 2.01: 203 reactions and 71 genes (part 2 of 2).

- Glycerol 3-phosphate + H+ + fa1coa,Iso-C14:0 CoA Isotetradecanoyl-CoA -> 1-isotetradecanoyl-sn-glycerol 3-phosphate (12-methyl-tridecanoyl, iso-C14) + CoA in the cytosol. isotetradecanoyl-glycerol-3-phosphate O-acyltransferase (EC 2.3.1.15), encoded by (HMPREF9548_RS12715 or WP_001272796.1) or (HMPREF9548_RS15015 and HMPREF9548_RS19540).
- 1-isotetradecanoyl-sn-glycerol 3-phosphate (12-methyl-tridecanoyl, iso-C14) + fa1coa,Iso-C14:0 CoA Isotetradecanoyl-CoA -> CoA + H+ + 1,2-diisotetradecanoyl-sn-glycerol 3-phosphate (12-methyl-tridecanoyl, iso-C14) in the cytosol. isotetradecanoyl-1-acylglycerol-3-phosphate O-acyltransferase (EC 2.3.1.51), encoded by WP_000965703.1 or HMPREF9548_RS15205.
- CTP + H+ + 1,2-diisotetradecanoyl-sn-glycerol 3-phosphate (12-methyl-tridecanoyl, iso-C14) -> CDP-1,2-diisotetradecanoylglycerol (12-methyl-tridecanoyl, iso-C14) + Diphosphate in the cytosol. isotetradecanoyl-phosphatidate cytidylyltransferase (EC 2.7.7.41), encoded by WP_000922446.1 or HMPREF9548_RS18175 or HMPREF9548_RS17870.
- CDP-1,2-diisotetradecanoylglycerol (12-methyl-tridecanoyl, iso-C14) + Glycerol 3-phosphate -> CMP + H+ + Phosphatidylglycerophosphate (12-methyltridecanoyl, iso-C14) in the cytosol. isotetradecanoyl-CDPdiacylglycerolsn-glycerol-3-phosphate 3-phosphatidyltransferase (EC 2.7.8.5), encoded by HMPREF9548_RS09830 or WP_001160187.1 or HMPREF9548_RS18170.
- H2O + Phosphatidylglycerophosphate (12-methyltridecanoyl, iso-C14) -> Phosphatidylglycerol (12-methyltridecanoyl, iso-C14) + phosphate in the cytosol. isotetradecanoyl-Phosphatidylglycerophosphate phosphohydrolase (EC 3.1.3.27), encoded by (HMPREF9548_RS13415 or WP_000154049.1) or (HMPREF9548_RS03160 or WP_001256538.1).
- CDP-1,2-diisotetradecanoylglycerol (12-methyl-tridecanoyl, iso-C14) + L-serine -> CMP + H+ + Phosphatidylserine (12-methyl-tridecanoyl, iso-C14) in the cytosol. isotetradecanoyl-CDPdiacylglycerol-serine O-phosphatidyltransferase (EC 2.7.8.8), encoded by HMPREF9548_RS01690.
- H+ + Phosphatidylserine (12-methyl-tridecanoyl, iso-C14) -> CO2 + Phosphatidylethanolamine (12-methyl-tridecanoyl, iso-C14) in the cytosol. isotetradecanoyl-phosphatidylserine decarboxylase (EC 4.1.1.65), encoded by HMPREF9548_RS20255.
- Glycerol 3-phosphate + H+ + fa3coa,Iso-C15:0 CoA Isopentadecanoyl-CoA -> 1-isopentadecanoyl-sn-glycerol 3-phosphate (13-methyl-tetradecanoyl, iso-C15) + CoA in the cytosol. isopentadecanoyl-glycerol-3-phosphate O-acyltransferase (EC 2.3.1.15), encoded by (HMPREF9548_RS12715 or WP_001272796.1) or (HMPREF9548_RS19540 and HMPREF9548_RS15015).
- 1-isopentadecanoyl-sn-glycerol 3-phosphate (13-methyl-tetradecanoyl, iso-C15) + fa3coa,Iso-C15:0 CoA Isopentadecanoyl-CoA -> CoA + H+ + 1,2-diisopentadecanoyl-sn-glycerol 3-phosphate (13-methyl-tetradecanoyl, iso-C15) in the cytosol. isopentadecanoyl-1-acylglycerol-3-phosphate O-acyltransferase (EC 2.3.1.51), encoded by HMPREF9548_RS15205 or WP_000965703.1.
- CTP + H+ + 1,2-diisopentadecanoyl-sn-glycerol 3-phosphate (13-methyl-tetradecanoyl, iso-C15) -> CDP-1,2-diisopentadecanoylglycerol (13-methyl-tetradecanoyl, iso-C15) + Diphosphate in the cytosol. isopentadecanoyl-phosphatidate cytidylyltransferase (EC 2.7.7.41), encoded by HMPREF9548_RS17870 or HMPREF9548_RS18175 or WP_000922446.1.
- CDP-1,2-diisopentadecanoylglycerol (13-methyl-tetradecanoyl, iso-C15) + Glycerol 3-phosphate -> CMP + H+ + Phosphatidylglycerophosphate (13-methyltetradecanoyl, iso-C15) in the cytosol. isopentadecanoyl-CDPdiacylglycerolsn-glycerol-3-phosphate 3-phosphatidyltransferase (EC 2.7.8.5), encoded by HMPREF9548_RS09830 or WP_001160187.1 or HMPREF9548_RS18170.
- H2O + Phosphatidylglycerophosphate (13-methyltetradecanoyl, iso-C15) -> Phosphatidylglycerol (13-methyltetradecanoyl, iso-C15) + phosphate in the cytosol. isopentadecanoyl-Phosphatidylglycerophosphate phosphohydrolase (EC 3.1.3.27), encoded by (WP_000154049.1 or HMPREF9548_RS13415) or (HMPREF9548_RS03160 or WP_001256538.1).
- CDP-1,2-diisopentadecanoylglycerol (13-methyl-tetradecanoyl, iso-C15) + L-serine -> CMP + H+ + Phosphatidylserine (13-methyl-tetradecanoyl, iso-C15) in the cytosol. isopentadecanoyl-CDPdiacylglycerol-serine O-phosphatidyltransferase (EC 2.7.8.8), encoded by HMPREF9548_RS01690.
- H+ + Phosphatidylserine (13-methyl-tetradecanoyl, iso-C15) -> CO2 + Phosphatidylethanolamine (13-methyl-tetradecanoyl, iso-C15) in the cytosol. isopentadecanoyl-phosphatidylserine decarboxylase (EC 4.1.1.65), encoded by HMPREF9548_RS20255.
- Glycerol 3-phosphate + H+ + fa6coa,Iso-C16:0 CoA Isohexadecanoyl-CoA -> 1-isohexadecanoyl-sn-glycerol 3-phosphate (14-methyl-pentadecanoyl, iso-C16) + CoA in the cytosol. isohexadecanoyl-glycerol-3-phosphate O-acyltransferase (EC 2.3.1.15), encoded by (WP_001272796.1 or HMPREF9548_RS12715) or (HMPREF9548_RS19540 and HMPREF9548_RS15015).
- 1-isohexadecanoyl-sn-glycerol 3-phosphate (14-methyl-pentadecanoyl, iso-C16) + fa6coa,Iso-C16:0 CoA Isohexadecanoyl-CoA -> CoA + H+ + 1,2-diisohexadecanoyl-sn-glycerol 3-phosphate (14-methyl-pentadecanoyl, iso-C16) in the cytosol. isohexadecanoyl-1-acylglycerol-3-phosphate O-acyltransferase (EC 2.3.1.51), encoded by WP_000965703.1 or HMPREF9548_RS15205.
- CTP + H+ + 1,2-diisohexadecanoyl-sn-glycerol 3-phosphate (14-methyl-pentadecanoyl, iso-C16) -> CDP-1,2-diisohexadecanoylglycerol (14-methyl-pentadecanoyl, iso-C16) + Diphosphate in the cytosol. isohexadecanoyl-phosphatidate cytidylyltransferase (EC 2.7.7.41), encoded by WP_000922446.1 or HMPREF9548_RS18175 or HMPREF9548_RS17870.
- CDP-1,2-diisohexadecanoylglycerol (14-methyl-pentadecanoyl, iso-C16) + Glycerol 3-phosphate -> CMP + H+ + Phosphatidylglycerophosphate (14-methylpentadecanoyl, iso-C16) in the cytosol. isohexadecanoyl-CDPdiacylglycerolsn-glycerol-3-phosphate 3-phosphatidyltransferase (EC 2.7.8.5), encoded by HMPREF9548_RS18170 or HMPREF9548_RS09830 or WP_001160187.1.
- H2O + Phosphatidylglycerophosphate (14-methylpentadecanoyl, iso-C16) -> Phosphatidylglycerol (14-methylpentadecanoyl, iso-C16) + phosphate in the cytosol. isohexadecanoyl-Phosphatidylglycerophosphate phosphohydrolase (EC 3.1.3.27), encoded by (WP_000154049.1 or HMPREF9548_RS13415) or (HMPREF9548_RS03160 or WP_001256538.1).
- CDP-1,2-diisohexadecanoylglycerol (14-methyl-pentadecanoyl, iso-C16) + L-serine -> CMP + H+ + Phosphatidylserine (14-methyl-pentadecanoyl, iso-C16) in the cytosol. isohexadecanoyl-CDPdiacylglycerol-serine O-phosphatidyltransferase (EC 2.7.8.8), encoded by HMPREF9548_RS01690.
- H+ + Phosphatidylserine (14-methyl-pentadecanoyl, iso-C16) -> CO2 + Phosphatidylethanolamine (14-methyl-pentadecanoyl, iso-C16) in the cytosol. isohexadecanoyl-phosphatidylserine decarboxylase (EC 4.1.1.65), encoded by HMPREF9548_RS20255.
- Glycerol 3-phosphate + fa11coa, Iso-C17:0 CoA Isoheptadecanoyl-CoA -> 1-isoheptadecanoyl-sn-glycerol 3-phosphate (15-methyl-hexadecanoyl, iso-C17) + CoA in the cytosol. isoheptadecanoyl-glycerol-3-phosphate O-acyltransferase (EC 2.3.1.15), encoded by (HMPREF9548_RS12715 or WP_001272796.1) or (HMPREF9548_RS19540 and HMPREF9548_RS15015).
- 1-isoheptadecanoyl-sn-glycerol 3-phosphate (15-methyl-hexadecanoyl, iso-C17) + fa11coa, Iso-C17:0 CoA Isoheptadecanoyl-CoA -> CoA + 1,2-diisoheptadecanoyl-sn-glycerol 3-phosphate (15-methyl-hexadecanoyl, iso-C17) in the cytosol. isoheptadecanoyl-1-acylglycerol-3-phosphate O-acyltransferase (EC 2.3.1.51), encoded by WP_000965703.1 or HMPREF9548_RS15205.
- CTP + H+ + 1,2-diisoheptadecanoyl-sn-glycerol 3-phosphate (15-methyl-hexadecanoyl, iso-C17) -> CDP-1,2-diisoheptadecanoylglycerol (15-methyl-hexadecanoyl, iso-C17) + Diphosphate in the cytosol. isoheptadecanoyl-phosphatidate cytidylyltransferase (EC 2.7.7.41), encoded by WP_000922446.1 or HMPREF9548_RS18175 or HMPREF9548_RS17870.
- CDP-1,2-diisoheptadecanoylglycerol (15-methyl-hexadecanoyl, iso-C17) + Glycerol 3-phosphate -> CMP + H+ + Phosphatidylglycerophosphate (15-methyl-hexadecanoyl, iso-C17) in the cytosol. isoheptadecanoyl-CDPdiacylglycerolsn-glycerol-3-phosphate 3-phosphatidyltransferase (EC 2.7.8.5), encoded by WP_001160187.1 or HMPREF9548_RS09830 or HMPREF9548_RS18170.
- H2O + Phosphatidylglycerophosphate (15-methyl-hexadecanoyl, iso-C17) -> Phosphatidylglycerol (15-methyl-hexadecanoyl, iso-C17) + phosphate in the cytosol. isoheptadecanoyl-Phosphatidylglycerophosphate phosphohydrolase (EC 3.1.3.27), encoded by (WP_000154049.1 or HMPREF9548_RS13415) or (HMPREF9548_RS03160 or WP_001256538.1).
- CDP-1,2-diisoheptadecanoylglycerol (15-methyl-hexadecanoyl, iso-C17) + L-serine -> CMP + H+ + Phosphatidylserine (15-methyl-hexadecanoyl, iso-C17) in the cytosol. isoheptadecanoyl-CDPdiacylglycerol-serine O-phosphatidyltransferase (EC 2.7.8.8), encoded by HMPREF9548_RS01690.
- H+ + Phosphatidylserine (15-methyl-hexadecanoyl, iso-C17) -> CO2 + Phosphatidylethanolamine (15-methyl-hexadecanoyl, iso-C17) in the cytosol. isoheptadecanoyl-phosphatidylserine decarboxylase (EC 4.1.1.65), encoded by HMPREF9548_RS20255.
- Glycerol 3-phosphate + NAD+ <-> Dihydroxyacetone phosphate + H+ + NADH in the cytosol. Glycerol-3-Phosphate Dehydrogenase (NAD) (EC 1.1.1.94), encoded by HMPREF9548_RS16380 or HMPREF9548_RS16380.
- Dihydroxyacetone phosphate + H2O -> glycerone + phosphate in the cytosol. Alkaline Phosphatase (EC 3.1.3.1), encoded by HMPREF9548_RS13585 or WP_001367728.1.
- Acyl coenzyme A + Dihydroxyacetone phosphate <-> 1-acylglycerone 3-phosphate(2-) + CoA + H+ in the cytosol. Acyl-CoA:glycerone-phosphate O-acyltransferase, encoded by WP_001122789.1 or HMPREF9548_RS01830.
- Glycerol 3-phosphate + NADP+ -> Dihydroxyacetone phosphate + H+ + NADPH in the cytosol. glycerol-3-phosphate dehydrogenase (NADP) (EC 1.1.1.94), encoded by HMPREF9548_RS16380 or HMPREF9548_RS16380.
- Glycerol 3-phosphate + Ubiquinone-8 -> Dihydroxyacetone phosphate + Ubiquinol-8 in the cytosol. glycerol-3-phosphate dehydrogenase (ubiquinone-8) (EC 1.1.99.5), encoded by WP_000448116.1.
- Glycerol 3-phosphate + Menaquinone 8 -> Dihydroxyacetone phosphate + Menaquinol 8 in the cytosol. glycerol-3-phosphate dehydrogenase (menaquinone-8) (EC 1.1.99.5), encoded by HMPREF9548_RS02235 or ((HMPREF9548_RS04420 or WP_000857257.1) and (WP_001209921.1 or HMPREF9548_RS04415)).
- 2-Demethylmenaquinone 8 + Glycerol 3-phosphate -> 2-Demethylmenaquinol 8 + Dihydroxyacetone phosphate in the cytosol. glycerol-3-phosphate dehydrogenase (demethylmenaquinone-8) (EC 1.1.99.5), encoded by HMPREF9548_RS02235 or ((HMPREF9548_RS04415 or WP_001209921.1) and (WP_000857257.1 or HMPREF9548_RS04420)).
- FAD + Glycerol 3-phosphate -> Dihydroxyacetone phosphate + FADH2 in the cytosol. glycerol 3 phosphate dehydrogenase FAD irreversible, encoded by (WP_001209921.1 or HMPREF9548_RS04415) or HMPREF9548_RS02235 or (WP_000857257.1 or HMPREF9548_RS04420) or WP_000448116.1.
- CDP-1,2-ditetradecanoylglycerol + L-serine -> CMP + H+ + phosphatidylserine (ditetradecanoyl, n-C14:0) in the cytosol. Phosphatidylserine syntase (n-C14:0) (EC 2.7.8.8), encoded by HMPREF9548_RS01690.
- H+ + phosphatidylserine (ditetradecanoyl, n-C14:0) -> CO2 + phosphatidylethanolamine (ditetradecanoyl, n-C14:0) in the cytosol. Phosphatidylserine decarboxylase (n-C14:0) (EC 4.1.1.65), encoded by HMPREF9548_RS20255.
- N-Acyl-L-amino acid + H2O <-> R total + H+ + L-2-Amino acid in the cytosol. N-Acyl-L-amino-acid amidohydrolase, encoded by WP_001277809.1.
- ATP + CoA + Pimelate -> AMP + Pimeloyl-CoA + Diphosphate in the cytosol. 6-carboxyhexanoate-CoA ligase (EC 6.2.1.14), no gene assigned.
- 1,2-Diacyl-sn-glycerol (didodecanoyl, n-C12:0) + ATP -> ADP + H+ + 1,2-didodecanoyl-sn-glycerol 3-phosphate in the cytosol. diacylglycerol kinase (n-C12:0) (EC 2.7.1.107), encoded by HMPREF9548_RS12710 or WP_000002907.1.
- 1,2-Diacyl-sn-glycerol (ditetradecanoyl, n-C14:0) + ATP -> ADP + H+ + 1,2-ditetradecanoyl-sn-glycerol 3-phosphate in the cytosol. diacylglycerol kinase (n-C14:0) (EC 2.7.1.107), encoded by HMPREF9548_RS12710 or WP_000002907.1.
- 1,2-Diacyl-sn-glycerol (ditetradec-7-enoyl, n-C14:1) + ATP -> ADP + H+ + 1,2-ditetradec-7-enoyl-sn-glycerol 3-phosphate in the cytosol. diacylglycerol kinase (n-C14:1) (EC 2.7.1.107), encoded by WP_000002907.1 or HMPREF9548_RS12710.
- 1,2-Diacyl-sn-glycerol (dihexadecanoyl, n-C16:0) + ATP -> ADP + H+ + 1,2-dihexadecanoyl-sn-glycerol 3-phosphate in the cytosol. diacylglycerol kinase (n-C16:0) (EC 2.7.1.107), encoded by HMPREF9548_RS12710 or WP_000002907.1.
- 1,2-Diacyl-sn-glycerol (dihexadec-9-enoyl, n-C16:1) + ATP -> ADP + H+ + 1,2-dihexadec-9-enoyl-sn-glycerol 3-phosphate in the cytosol. diacylglycerol kinase (n-C16:1) (EC 2.7.1.107), encoded by WP_000002907.1 or HMPREF9548_RS12710.
- 1,2-Diacyl-sn-glycerol (dioctadecanoyl, n-C18:0) + ATP -> ADP + H+ + 1,2-dioctadecanoyl-sn-glycerol 3-phosphate in the cytosol. diacylglycerol kinase (n-C18:0) (EC 2.7.1.107), encoded by WP_000002907.1 or HMPREF9548_RS12710.
- 1,2-Diacyl-sn-glycerol (dioctadec-11-enoyl, n-C18:1) + ATP -> ADP + H+ + 1,2-dioctadec-11-enoyl-sn-glycerol 3-phosphate in the cytosol. diacylglycerol kinase (n-C18:1) (EC 2.7.1.107), encoded by WP_000002907.1 or HMPREF9548_RS12710.
- (2-Aminoethyl)phosphonate + CTP + H+ -> CMP-2-aminoethylphosphonate + Diphosphate in the cytosol. Ethanolamine-Phosphate Cytidylyltransferase (EC 2.7.7.14), encoded by HMPREF9548_RS00845.
- sn-Glycero-3-phosphocholine + H2O -> Choline + Glycerol 3-phosphate + H+ in the cytosol. Glycerophosphodiester Phosphodiesterase (Glycerophosphocholine) (EC 3.1.4.2, 3.1.4.46), encoded by (HMPREF9548_RS02350 or WP_000768973.1 or WP_001067209.1) or HMPREF9548_RS04430.
- Choline + NADP+ <-> betaine aldehyde + H+ + NADPH in the cytosol. Choline dehydrogenase (NADP), encoded by HMPREF9548_RS14810 or HMPREF9548_RS03345 or WP_000737352.1 or WP_024198676.1 or HMPREF9548_RS14165 or WP_000855625.1 or HMPREF9548_RS07165 or HMPREF9548_RS19100 or WP_001058802.1.
- cholesterol + Phosphatidylcholine -> lysophosphatidylcholine + cholesterol ester in the cytosol. Phosphatidylcholine:Sterol O-Acyltransferase (EC 2.3.1.43), encoded by HMPREF9548_RS18795 or WP_000118853.1 or WP_000524970.1.
- 2-Acyl-Sn-Glycero-3-Phosphocholine <-> lysophosphatidylcholine in the cytosol. Lysolecithin 2,3-acylmutase, encoded by WP_000071134.1 or HMPREF9548_RS05575.
- 1,2-Dianteisoheptadecanoyl-sn-glycerol + ATP -> ADP + H+ + 1,2-dianteisoheptadecanoyl-sn-glycerol 3-phosphate (14-methyl-hexadecanoyl, anteiso-C17) in the cytosol. anteisoheptadecanoyl-Diacylglycerol kinase (EC 2.7.1.107), encoded by HMPREF9548_RS12710 or WP_000002907.1.
- 1,2-Dianteisopentadecanoyl-sn-glycerol + ATP -> ADP + H+ + 1,2-dianteisopentadecanoyl-sn-glycerol 3-phosphate (12-methyl-tetradecanoyl, anteiso-C15) in the cytosol. anteisopentadecanoyl-Diacylglycerol kinase (EC 2.7.1.107), encoded by HMPREF9548_RS12710 or WP_000002907.1.
- 1,2-Diisoheptadecanoyl-sn-glycerol + ATP -> ADP + H+ + 1,2-diisoheptadecanoyl-sn-glycerol 3-phosphate (15-methyl-hexadecanoyl, iso-C17) in the cytosol. isoheptadecanoyl-Diacylglycerol kinase (EC 2.7.1.107), encoded by WP_000002907.1 or HMPREF9548_RS12710.
- 1,2-Diisohexadecanoyl-sn-glycerol + ATP -> ADP + H+ + 1,2-diisohexadecanoyl-sn-glycerol 3-phosphate (14-methyl-pentadecanoyl, iso-C16) in the cytosol. isohexadecanoyl-Diacylglycerol kinase (EC 2.7.1.107), encoded by WP_000002907.1 or HMPREF9548_RS12710.
- 1,2-Diisopentadecanoyl-sn-glycerol + ATP -> ADP + H+ + 1,2-diisopentadecanoyl-sn-glycerol 3-phosphate (13-methyl-tetradecanoyl, iso-C15) in the cytosol. isopentadecanoyl-Diacylglycerol kinase (EC 2.7.1.107), encoded by HMPREF9548_RS12710 or WP_000002907.1.
- 1,2-Diisotetradecanoyl-sn-glycerol + ATP -> ADP + H+ + 1,2-diisotetradecanoyl-sn-glycerol 3-phosphate (12-methyl-tridecanoyl, iso-C14) in the cytosol. isotetradecanoyl-Diacylglycerol kinase (EC 2.7.1.107), encoded by HMPREF9548_RS12710 or WP_000002907.1.
- 1-Acyl-sn-glycero-3-phosphoethanolamine (n-C12:0) + H2O -> laurate + sn-Glycero-3-phosphoethanolamine + H+ in the cytosol. Lysophospholipase L1 (2-acylglycerophosphoethanolamine, n-C12:0) (EC 3.1.1.5), encoded by WP_000487654.1 or HMPREF9548_RS16630.
- sn-Glycero-3-phosphoethanolamine + H2O -> Ethanolamine + Glycerol 3-phosphate + H+ in the cytosol. Glycerophosphodiester phosphodiesterase (Glycerophosphoethanolamine) (EC 3.1.4.46), encoded by (WP_000768973.1 or HMPREF9548_RS02350 or WP_001067209.1) or HMPREF9548_RS04430.
- 1-Acyl-sn-glycero-3-phosphoethanolamine (n-C14:0) + H2O -> sn-Glycero-3-phosphoethanolamine + H+ + tetradecanoate (n-C14:0) in the cytosol. Lysophospholipase L1 (2-acylglycerophosphoethanolamine, n-C14:0) (EC 3.1.1.5), encoded by HMPREF9548_RS16630 or WP_000487654.1.
- 1-Acyl-sn-glycero-3-phosphoethanolamine (n-C14:1) + H2O -> sn-Glycero-3-phosphoethanolamine + H+ + tetradecenoate (n-C14:1) in the cytosol. Lysophospholipase L1 (2-acylglycerophosphoethanolamine, n-C14:1) (EC 3.1.1.5), encoded by WP_000487654.1 or HMPREF9548_RS16630.
- 1-Acyl-sn-glycero-3-phosphoethanolamine (n-C16:0) + H2O -> sn-Glycero-3-phosphoethanolamine + H+ + Hexadecanoate (n-C16:0) in the cytosol. Lysophospholipase L1 (2-acylglycerophosphoethanolamine, n-C16:0) (EC 3.1.1.5), encoded by WP_000487654.1 or HMPREF9548_RS16630.
- 1-Acyl-sn-glycero-3-phosphoethanolamine (n-C16:1) + H2O -> sn-Glycero-3-phosphoethanolamine + H+ + Hexadecenoate (n-C16:1) in the cytosol. Lysophospholipase L1 (2-acylglycerophosphoethanolamine, n-C16:1) (EC 3.1.1.5), encoded by WP_000487654.1 or HMPREF9548_RS16630.
- 1-Acyl-sn-glycero-3-phosphoethanolamine (n-C18:0) + H2O -> sn-Glycero-3-phosphoethanolamine + H+ + octadecanoate (n-C18:0) in the cytosol. Lysophospholipase L1 (2-acylglycerophosphoethanolamine, n-C18:0) (EC 3.1.1.5), encoded by HMPREF9548_RS16630 or WP_000487654.1.
- 1-Acyl-sn-glycero-3-phosphoethanolamine (n-C18:1) + H2O -> sn-Glycero-3-phosphoethanolamine + H+ + octadecenoate (n-C18:1) in the cytosol. Lysophospholipase L1 (2-acylglycerophosphoethanolamine, n-C18:1) (EC 3.1.1.5), encoded by WP_000487654.1 or HMPREF9548_RS16630.
- 1-Acyl-sn-glycero-3-phosphoglycerol (n-C12:0) + H2O -> laurate + Glycerophosphoglycerol + H+ in the cytosol. Lysophospholipase L1 (2-acylglycerophosphoglycerol, n-C12:0) (EC 3.1.1.5), encoded by WP_000487654.1 or HMPREF9548_RS16630.
- Glycerophosphoglycerol + H2O -> Glycerol 3-phosphate + Glycerol + H+ in the cytosol. Glycerophosphodiester phosphodiesterase (Glycerophosphoglycerol) (EC 3.1.4.46), encoded by (WP_001067209.1 or WP_000768973.1 or HMPREF9548_RS02350) or HMPREF9548_RS04430.
- 1-Acyl-sn-glycero-3-phosphoglycerol (n-C14:0) + H2O -> Glycerophosphoglycerol + H+ + tetradecanoate (n-C14:0) in the cytosol. Lysophospholipase L1 (2-acylglycerophosphoglycerol, n-C14:0) (EC 3.1.1.5), encoded by WP_000487654.1 or HMPREF9548_RS16630.
- 1-Acyl-sn-glycero-3-phosphoglycerol (n-C14:1) + H2O -> Glycerophosphoglycerol + H+ + tetradecenoate (n-C14:1) in the cytosol. Lysophospholipase L1 (2-acylglycerophosphoglycerol, n-C14:1) (EC 3.1.1.5), encoded by HMPREF9548_RS16630 or WP_000487654.1.
- 1-Acyl-sn-glycero-3-phosphoglycerol (n-C16:0) + H2O -> Glycerophosphoglycerol + H+ + Hexadecanoate (n-C16:0) in the cytosol. Lysophospholipase L1 (2-acylglycerophosphoglycerol, n-C16:0) (EC 3.1.1.5), encoded by HMPREF9548_RS16630 or WP_000487654.1.
- 1-Acyl-sn-glycero-3-phosphoglycerol (n-C16:1) + H2O -> Glycerophosphoglycerol + H+ + Hexadecenoate (n-C16:1) in the cytosol. Lysophospholipase L1 (2-acylglycerophosphoglycerol, n-C16:1) (EC 3.1.1.5), encoded by WP_000487654.1 or HMPREF9548_RS16630.
- 1-Acyl-sn-glycero-3-phosphoglycerol (n-C18:0) + H2O -> Glycerophosphoglycerol + H+ + octadecanoate (n-C18:0) in the cytosol. Lysophospholipase L1 (2-acylglycerophosphoglycerol, n-C18:0) (EC 3.1.1.5), encoded by HMPREF9548_RS16630 or WP_000487654.1.
- 1-Acyl-sn-glycero-3-phosphoglycerol (n-C18:1) + H2O -> Glycerophosphoglycerol + H+ + octadecenoate (n-C18:1) in the cytosol. Lysophospholipase L1 (2-acylglycerophosphoglycerol, n-C18:1) (EC 3.1.1.5), encoded by HMPREF9548_RS16630 or WP_000487654.1.
- 2-dodecanoyl-sn-glycerol 3-phosphate + H2O -> laurate + Glycerol 3-phosphate + 2 H+ in the cytosol. Lysophospholipase L2 (2-acylglycerophosphotidate, n-C12:0) (EC 3.1.1.5), encoded by WP_000487654.1 or HMPREF9548_RS16630.
- 2-tetradecanoyl-sn-glycerol 3-phosphate + H2O -> Glycerol 3-phosphate + 2 H+ + tetradecanoate (n-C14:0) in the cytosol. Lysophospholipase L2 (2-acylglycerophosphotidate, n-C14:0) (EC 3.1.1.5), encoded by WP_000487654.1 or HMPREF9548_RS16630.
- 2-tetradec-7-enoyl-sn-glycerol 3-phosphate + H2O -> Glycerol 3-phosphate + 2 H+ + tetradecenoate (n-C14:1) in the cytosol. Lysophospholipase L2 (2-acylglycerophosphotidate, n-C14:1) (EC 3.1.1.5), encoded by HMPREF9548_RS16630 or WP_000487654.1.
- 2-hexadecanoyl-sn-glycerol 3-phosphate + H2O -> Glycerol 3-phosphate + 2 H+ + Hexadecanoate (n-C16:0) in the cytosol. Lysophospholipase L2 (2-acylglycerophosphotidate, n-C16:0) (EC 3.1.1.5), encoded by WP_000487654.1 or HMPREF9548_RS16630.
- 2-hexadec-9-enoyl-sn-glycerol 3-phosphate + H2O -> Glycerol 3-phosphate + 2 H+ + Hexadecenoate (n-C16:1) in the cytosol. Lysophospholipase L2 (2-acylglycerophosphotidate, n-C16:1) (EC 3.1.1.5), encoded by HMPREF9548_RS16630 or WP_000487654.1.
- 2-octadecanoyl-sn-glycerol 3-phosphate + H2O -> Glycerol 3-phosphate + 2 H+ + octadecanoate (n-C18:0) in the cytosol. Lysophospholipase L2 (2-acylglycerophosphotidate, n-C18:0) (EC 3.1.1.5), encoded by WP_000487654.1 or HMPREF9548_RS16630.
- 2-octadec-11-enoyl-sn-glycerol 3-phosphate + H2O -> Glycerol 3-phosphate + 2 H+ + octadecenoate (n-C18:1) in the cytosol. Lysophospholipase L2 (2-acylglycerophosphotidate, n-C18:1) (EC 3.1.1.5), encoded by WP_000487654.1 or HMPREF9548_RS16630.
- 2-Acyl-sn-glycero-3-phosphoethanolamine (n-C12:0) + H2O -> laurate + sn-Glycero-3-phosphoethanolamine + H+ in the cytosol. Lysophospholipase L2 (2-acylglycerophosphoethanolamine, n-C12:0) (EC 3.1.1.5), encoded by WP_000487654.1 or HMPREF9548_RS16630.
- 2-Acyl-sn-glycero-3-phosphoethanolamine (n-C14:0) + H2O -> sn-Glycero-3-phosphoethanolamine + H+ + tetradecanoate (n-C14:0) in the cytosol. Lysophospholipase L2 (2-acylglycerophosphoethanolamine, n-C14:0) (EC 3.1.1.5), encoded by WP_000487654.1 or HMPREF9548_RS16630.
- 2-Acyl-sn-glycero-3-phosphoethanolamine (n-C14:1) + H2O -> sn-Glycero-3-phosphoethanolamine + H+ + tetradecenoate (n-C14:1) in the cytosol. Lysophospholipase L2 (2-acylglycerophosphoethanolamine, n-C14:1) (EC 3.1.1.5), encoded by WP_000487654.1 or HMPREF9548_RS16630.
- 2-Acyl-sn-glycero-3-phosphoethanolamine (n-C16:0) + H2O -> sn-Glycero-3-phosphoethanolamine + H+ + Hexadecanoate (n-C16:0) in the cytosol. Lysophospholipase L2 (2-acylglycerophosphoethanolamine, n-C16:0) (EC 3.1.1.5), encoded by WP_000487654.1 or HMPREF9548_RS16630.
- 2-Acyl-sn-glycero-3-phosphoethanolamine (n-C16:1) + H2O -> sn-Glycero-3-phosphoethanolamine + H+ + Hexadecenoate (n-C16:1) in the cytosol. Lysophospholipase L2 (2-acylglycerophosphoethanolamine, n-C16:1) (EC 3.1.1.5), encoded by HMPREF9548_RS16630 or WP_000487654.1.
- 2-Acyl-sn-glycero-3-phosphoethanolamine (n-C18:0) + H2O -> sn-Glycero-3-phosphoethanolamine + H+ + octadecanoate (n-C18:0) in the cytosol. Lysophospholipase L2 (2-acylglycerophosphoethanolamine, n-C18:0) (EC 3.1.1.5), encoded by WP_000487654.1 or HMPREF9548_RS16630.
- 2-Acyl-sn-glycero-3-phosphoethanolamine (n-C18:1) + H2O -> sn-Glycero-3-phosphoethanolamine + H+ + octadecenoate (n-C18:1) in the cytosol. Lysophospholipase L2 (2-acylglycerophosphoethanolamine, n-C18:1) (EC 3.1.1.5), encoded by HMPREF9548_RS16630 or WP_000487654.1.
- 2-Acyl-sn-glycero-3-phosphoglycerol (n-C12:0) + H2O -> laurate + Glycerophosphoglycerol + H+ in the cytosol. Lysophospholipase L2 (2-acylglycerophosphoglycerol, n-C12:0) (EC 3.1.1.5), encoded by WP_000487654.1 or HMPREF9548_RS16630.
- 2-Acyl-sn-glycero-3-phosphoglycerol (n-C14:0) + H2O -> Glycerophosphoglycerol + H+ + tetradecanoate (n-C14:0) in the cytosol. Lysophospholipase L2 (2-acylglycerophosphoglycerol, n-C14:0) (EC 3.1.1.5), encoded by WP_000487654.1 or HMPREF9548_RS16630.
- 2-Acyl-sn-glycero-3-phosphoglycerol (n-C14:1) + H2O -> Glycerophosphoglycerol + H+ + tetradecenoate (n-C14:1) in the cytosol. Lysophospholipase L2 (2-acylglycerophosphoglycerol, n-C14:1) (EC 3.1.1.5), encoded by HMPREF9548_RS16630 or WP_000487654.1.
- 2-Acyl-sn-glycero-3-phosphoglycerol (n-C16:0) + H2O -> Glycerophosphoglycerol + H+ + Hexadecanoate (n-C16:0) in the cytosol. Lysophospholipase L2 (2-acylglycerophosphoglycerol, n-C16:0) (EC 3.1.1.5), encoded by HMPREF9548_RS16630 or WP_000487654.1.
- 2-Acyl-sn-glycero-3-phosphoglycerol (n-C16:1) + H2O -> Glycerophosphoglycerol + H+ + Hexadecenoate (n-C16:1) in the cytosol. Lysophospholipase L2 (2-acylglycerophosphoglycerol, n-C16:1) (EC 3.1.1.5), encoded by WP_000487654.1 or HMPREF9548_RS16630.
- 2-Acyl-sn-glycero-3-phosphoglycerol (n-C18:0) + H2O -> Glycerophosphoglycerol + H+ + octadecanoate (n-C18:0) in the cytosol. Lysophospholipase L2 (2-acylglycerophosphoglycerol, n-C18:0) (EC 3.1.1.5), encoded by WP_000487654.1 or HMPREF9548_RS16630.
- 2-Acyl-sn-glycero-3-phosphoglycerol (n-C18:1) + H2O -> Glycerophosphoglycerol + H+ + octadecenoate (n-C18:1) in the cytosol. Lysophospholipase L2 (2-acylglycerophosphoglycerol, n-C18:1) (EC 3.1.1.5), encoded by HMPREF9548_RS16630 or WP_000487654.1.
- H2O + Serine phosphoethanolamine <-> O-phosphonatoethanaminium(1-) + H+ + L-serine in the cytosol. Serine-phosphoethanolamine ethanolaminephosphohydrolase, encoded by HMPREF9548_RS15145.
- CTP + O-phosphonatoethanaminium(1-) + H+ -> CDP-ethanolamine(1-) + Diphosphate in the cytosol. Phosphoethanolamine Cytidyltransferase (EC 2.7.7.14), encoded by HMPREF9548_RS00845.
- 1-alkyl 2-acylglycerol + CDP-ethanolamine(1-) + H+ -> 1-alkyl 2-acylglycerol 3-phosphoethanolamine + CMP + H2O in the cytosol. Alkyl Acylglycerol Phosphoethanolamine Transferase, encoded by WP_000964126.1 or HMPREF9548_RS17450.
- S-Adenosyl-L-methionine + O-phosphonatoethanaminium(1-) <-> N-methylethanolaminium phosphate(1-) + S-Adenosyl-L-homocysteine + H+ in the cytosol. S-Adenosyl-L-Methionine:Ethanolamine-Phosphate N-Methyltransferase (EC 2.1.1.103), encoded by WP_000139046.1.
- N-methylethanolaminium phosphate(1-) + CTP + H+ <-> CDP-N-methylethanolamine + Diphosphate in the cytosol. CTP:N-methylethanolamine-phosphate cytidylyltransferase, encoded by WP_000246138.1 or HMPREF9548_RS20975.

Subsystem: Glycerophospholipid metabolism